One subsystem of 907.0 (lanl/friendlyNets), a genome-scale metabolic model of Megasphaera elsdenii: 5 reactions and 6 genes.
The model file names no subsystems; reactions are grouped by the subsystem or pathway that their identifiers have in BiGG, VMH, KEGG or MetaCyc, so a group may be only a fragment of its pathway.

reaction | equation | compartment | EC | gene rule | PMID
Butanoyl-CoA:acetate CoA-transferase | Butyryl-CoA + Acetate ⇌ Butyrate + Acetyl-CoA | cytosol | 2.8.3.8 | WP_027895186.1 or WP_014015004.1 | -
rxn02527 | Butanal + NADH + H+ ⇌ n-Butanol + NAD | cytosol | 1.1.1.- | WP_027895539.1 | -
Acetoacetate:CoA ligase (AMP-forming) | ATP + CoA + Acetoacetate → PPi + AMP + H+ + Acetoacetyl-CoA | cytosol | 6.2.1.16 | WP_014015317.1 | -
Vinylacetyl-CoA delta3-delta2-isomerase | 3-Butenoyl-CoA ⇌ Crotonyl-CoA | cytosol | 5.3.3.3 | WP_014015310.1 | -
(S)-2-Hydroxy-2-methyl-3-oxobutanoate carboxy-lyase | (2S)-2-hydroxy-2-methyl-3-oxobutanoate + H+ → (-)-acetoin + CO2 | cytosol | 4.1.1.5 | WP_027895815.1 | -

Subsystem: Butanoate metabolism